One subsystem of filtered-Reactions.tbl (DriesClose/Validation-PaRMMoSaHN), a genome-scale metabolic model of an organism or community that the file does not name: 17 reactions and 2 genes.

1. sn-Glycerol-3-phosphate:NAD+ 2-oxidoreductase, EC 1.1.1.8
   H+ + NADH + Glycerone-phosphate => NAD + Glycerol-3-phosphate  (cytosol)
   Genes: KDHFCO_05840

2. sn-Glycerol-3-phosphate:NADP+ 2-oxidoreductase, EC 1.1.1.94
   H+ + NADPH + Glycerone-phosphate => NADP + Glycerol-3-phosphate  (cytosol)
   Genes: KDHFCO_05840

3. CTP:phosphatidate cytidyltransferase, EC 2.7.7.41
   CTP + 1,2-diacyl-sn-glycerol 3-phosphate <=> PPi + H+ + CDP-diacylglycerol  (cytosol)
   Genes: KDHFCO_12530

4. CDP-diacylglycerol synthetase (n-C12:0), EC 2.7.7.41
   CTP + 1,2-didodecanoyl-sn-glycerol 3-phosphate => PPi + H+ + CDP-1,2-didodecanoylglycerol  (cytosol)
   Genes: KDHFCO_12530

5. CDP-diacylglycerol synthetase (n-C14:0), EC 2.7.7.41
   CTP + 1,2-ditetradecanoyl-sn-glycerol 3-phosphate => PPi + H+ + CDP-1,2-ditetradecanoylglycerol  (cytosol)
   Genes: KDHFCO_12530

6. CDP-diacylglycerol synthetase (n-C14:1), EC 2.7.7.41
   CTP + 1,2-ditetradec-7-enoyl-sn-glycerol 3-phosphate => PPi + H+ + CDP-1,2-ditetradec-7-enoylglycerol  (cytosol)
   Genes: KDHFCO_12530

7. CDP-diacylglycerol synthetase (n-C16:0), EC 2.7.7.41
   CTP + 1,2-dihexadecanoyl-sn-glycerol 3-phosphate => PPi + H+ + CDP-1,2-dihexadecanoylglycerol  (cytosol)
   Genes: KDHFCO_12530

8. CDP-diacylglycerol synthetase (n-C16:1), EC 2.7.7.41
   CTP + 1,2-dihexadec-9-enoyl-sn-glycerol 3-phosphate => PPi + H+ + CDP-1,2-dihexadec-9-enoylglycerol  (cytosol)
   Genes: KDHFCO_12530

9. CDP-diacylglycerol synthetase (n-C18:0), EC 2.7.7.41
   CTP + 1,2-dioctadecanoyl-sn-glycerol 3-phosphate => PPi + H+ + CDP-1,2-dioctadecanoylglycerol  (cytosol)
   Genes: KDHFCO_12530

10. CDP-diacylglycerol synthetase (n-C18:1), EC 2.7.7.41
   CTP + 1,2-dioctadec-11-enoyl-sn-glycerol 3-phosphate => PPi + H+ + CDP-1,2-dioctadec-11-enoylglycerol  (cytosol)
   Genes: KDHFCO_12530

11. isoheptadecanoyl-phosphatidate cytidylyltransferase, EC 2.7.7.41
   CTP + 1,2-diisoheptadecanoyl-sn-glycerol 3-phosphate <=> PPi + H+ + CDP-1,2-diisoheptadecanoylglycerol  (cytosol)
   Genes: KDHFCO_12530

12. anteisoheptadecanoyl-phosphatidate cytidylyltransferase, EC 2.7.7.41
   CTP + 1,2-dianteisoheptadecanoyl-sn-glycerol 3-phosphate <=> PPi + H+ + CDP-1,2-dianteisoheptadecanoylglycerol  (cytosol)
   Genes: KDHFCO_12530

13. isotetradecanoyl-phosphatidate cytidylyltransferase, EC 2.7.7.41
   CTP + 1,2-diisotetradecanoyl-sn-glycerol 3-phosphate <=> PPi + H+ + CDP-1,2-diisotetradecanoylglycerol  (cytosol)
   Genes: KDHFCO_12530

14. isopentadecanoyl-phosphatidate cytidylyltransferase, EC 2.7.7.41
   CTP + 1,2-diisopentadecanoyl-sn-glycerol 3-phosphate <=> PPi + H+ + CDP-1,2-diisopentadecanoylglycerol  (cytosol)
   Genes: KDHFCO_12530

15. anteisopentadecanoyl-phosphatidate cytidylyltransferase, EC 2.7.7.41
   CTP + 1,2-dianteisopentadecanoyl-sn-glycerol 3-phosphate <=> PPi + H+ + CDP-1,2-dianteisopentadecanoylglycerol  (cytosol)
   Genes: KDHFCO_12530

16. isohexadecanoyl-phosphatidate cytidylyltransferase, EC 2.7.7.41
   CTP + 1,2-diisohexadecanoyl-sn-glycerol 3-phosphate <=> PPi + H+ + CDP-1,2-diisohexadecanoylglycerol  (cytosol)
   Genes: KDHFCO_12530

17. CDP-2-O-(3'-hydroxy)geranyl-3-O-geranyl-sn-glycerol synthase, EC 2.7.7.41
   CTP + 2-O-(3’-hydroxy)geranyl-3-O-geranyl-sn-glycerol => PPi + CDP-2-O-(3’-hydroxy)geranyl-3-O-geranyl-sn-glycerol  (cytosol)
   Genes: KDHFCO_12530

Subsystem: CDP-diacylglycerol biosynthesis II